One subsystem of AGORA2 Salmonella enterica subsp enterica serovar Enteritidis str 2010K 0669, a genome-scale metabolic model of Salmonella enterica subsp enterica serovar Enteritidis str 2010K 0669, version 2.01: 16 reactions and 19 genes.

1. arabinose-5-phosphate isomerase, EC 5.3.1.13
   D-ribulose 5-phosphate(2-) ⇌ D-Arabinose 5-phosphate  (cytosol)
   Genes: YQY_RS0118290
   MetaNetX MNXR300

2. altronate hydrolase, EC 4.2.1.7
   D-Altronate → 2-Dehydro-3-deoxy-D-gluconate + Water  (cytosol)
   Genes: YQY_RS0107035
   MetaNetX MNXR686

3. 2-dehydro-3-deoxygluconokinase, EC 2.7.1.178, 2.7.1.45
   2-Dehydro-3-deoxy-D-gluconate + ATP → 2-Dehydro-3-deoxy-D-gluconate 6-phosphate + ADP + proton  (cytosol)
   Genes: YQY_RS0114225

4. L-arabinose isomerase, EC 5.3.1.4
   L-arabinose ⇌ L-Ribulose  (cytosol)
   Genes: YQY_RS0116795
   MetaNetX MNXR5440

5. glucuronate isomerase (D-glucuronate), EC 5.3.1.12
   D-glucuronate ⇌ D-Fructuronate  (cytosol)
   Genes: YQY_RS0110065
   MetaNetX MNXR2849

6. Mannonate oxidoreductase, EC 1.1.1.57
   D-Mannonate + Nicotinamide adenine dinucleotide ⇌ D-Fructuronate + proton + Nicotinamide adenine dinucleotide - reduced  (cytosol)
   Genes: YQY_RS0104420 or YQY_RS0109785 or YQY_RS0110060
   MetaNetX MNXR3421

7. glucuronate isomerase (D-galacturonate), EC 5.3.1.12
   D-Galacturonate ⇌ D-Tagaturonate  (cytosol)
   Genes: YQY_RS0110065
   MetaNetX MNXR84894

8. 3-keto-L-gulonate 6-phosphate decarboxylase, EC 4.1.1.85
   3-keto-L-gulonate-6-phosphate + proton → Carbon dioxide + L-Xylulose 5-phosphate  (cytosol)
   Genes: YQY_RS0111030
   MetaNetX MNXR3177

9. L-ribulose-5-phosphate 3-epimerase, EC 5.1.3.22, 5.-.-.-
   L-Ribulose 5-phosphate ⇌ L-Xylulose 5-phosphate  (cytosol)
   Genes: 1182757.3.2231_37.peg or 1182757.3.2736_38.peg or 1182757.3.3851_38.peg or 1182757.3.785_38.peg
   MetaNetX MNXR5347

10. Lacaldehyde reductase (R-propane-1,2-diol forming), NADPH, EC 1.1.1.21
   proton + (R)-lactaldehyde + Nicotinamide adenine dinucleotide phosphate - reduced ⇌ (R)-propane-1,2-diol + Nicotinamide adenine dinucleotide phosphate  (cytosol)
   Genes: YQY_RS0115065
   MetaNetX MNXR15079

11. D-mannonate hydrolyase, EC 4.2.1.8
   D-Mannonate → 2-Dehydro-3-deoxy-D-gluconate + Water  (cytosol)
   Genes: YQY_RS0110055
   MetaNetX MNXR3617

12. L-ribulose-phosphate 4-epimerase, EC 5.1.3.4
   L-Ribulose 5-phosphate ⇌ D-xylulose 5-phosphate(2-)  (cytosol)
   Genes: YQY_RS0116800
   MetaNetX MNXR4588

13. Rhamnulokinase, EC 2.7.1.5
   ATP + L-xylulose ⇌ ADP + proton + L-Xylulose 1-phosphate  (cytosol)
   Genes: YQY_RS0119180
   MetaNetX MNXR73818

14. xylose isomerase, EC 5.3.1.5
   aldehydo-D-xylose ⇌ D-xylulose  (cytosol)
   Genes: YQY_RS0114495
   MetaNetX MNXR93714

15. 3-Dehydro-L-gulonate:NAD+ 2-oxidoreductase, EC 1.1.1.130
   3-dehydro-L-gulonate + Nicotinamide adenine dinucleotide phosphate ⇌ (4R,5S)-4,5,6-trihydroxy-2,3-dioxohexanoate + proton + Nicotinamide adenine dinucleotide phosphate - reduced  (cytosol)
   Genes: YQY_RS0114535
   MetaNetX MNXR5409

16. 2,3 dioxo-L-gulonate reductase, EC 1.1.1.-
   (4R,5S)-4,5,6-trihydroxy-2,3-dioxohexanoate + proton + Nicotinamide adenine dinucleotide - reduced → 3-dehydro-L-gulonate + Nicotinamide adenine dinucleotide  (cytosol)
   Genes: YQY_RS0114535
   MetaNetX MNXR1722

Genes: YQY_RS0114535, YQY_RS0118290, YQY_RS0107035, YQY_RS0116795, YQY_RS0114225, YQY_RS0110065, YQY_RS0111030, YQY_RS0115065, YQY_RS0104420, YQY_RS0109785, YQY_RS0110060, YQY_RS0110055, 1182757.3.2231_37.peg, 1182757.3.2736_38.peg, 1182757.3.3851_38.peg, 1182757.3.785_38.peg, YQY_RS0116800, YQY_RS0119180, YQY_RS0114495

Subsystem: Pentose and glucuronate interconversions